EMBL GEMs Dolosigranulum pigrum ATCC 51524: Cofactor and Prosthetic Group Biosynthesis
Organism: Dolosigranulum pigrum ATCC 51524
64 reactions and 41 genes.
The model file names no subsystems; reactions are grouped by the subsystem or pathway that their identifiers have in BiGG, VMH, KEGG or MetaCyc, so a group may be only a fragment of its pathway.

1. 4-aminobenzoate synthase, EC 4.1.3.38
   4-amino-4-deoxychorismate → 4-Aminobenzoate + H+ + Pyruvate  (cytosol)
   Genes: mltG [WP_004636760_1]

2. Dihydropteroate synthase, EC 2.5.1.15
   4-Aminobenzoate + 6-hydroxymethyl-dihydropterin pyrophosphate → Dihydropteroate + Diphosphate  (cytosol)
   Genes: WP_004635897.1

3. Dihydrofolate synthase, EC 6.3.2.17
   ATP + Dihydropteroate + L-Glutamate → ADP + 7,8-Dihydrofolate + H+ + Phosphate  (cytosol)
   Genes: WP_004635378.1 or WP_004635897.1

4. Dihydrofolate reductase, EC 1.5.1.3
   7,8-Dihydrofolate + H+ + NADPH ⇌ NADP+ + 5,6,7,8-Tetrahydrofolate  (cytosol)
   Genes: WP_004636328.1

5. S-adenosylmethione:2-demthylmenaquinole methyltransferase (menaquinone 8), EC 2.1.1.163
   2-Demethylmenaquinol 8 + S-Adenosyl-L-methionine → S-Adenosyl-L-homocysteine + H+ + Menaquinol 8  (cytosol)

6. Biotin synthase, EC 2.8.1.6
   Dethiobiotin + 2 Sulfur ⇌ Biotin + Hydrogen sulfide  (cytosol)

7. Erythrose 4-phosphate dehydrogenase, EC 1.2.1.72
   D-Erythrose 4-phosphate + H2O + NAD+ ⇌ 4-Phospho-D-erythronate + 2 H+ + NADH  (cytosol)

8. Erythronate 4-phosphate (4per) dehydrogenase, EC 1.1.1.290
   4-Phospho-D-erythronate + NAD+ ⇌ H+ + NADH + 2-Oxo-3-hydroxy-4-phosphobutanoate  (cytosol)

9. O-Phospho-4-hydroxy-L-threonine:2-oxoglutarate aminotransferase, EC 2.6.1.52
   L-Glutamate + 2-Oxo-3-hydroxy-4-phosphobutanoate ⇌ 2-Oxoglutarate + O-Phospho-4-hydroxy-L-threonine  (cytosol)

10. 4-Hydroxy-L-threonine synthase, EC 4.2.3.1
   H2O + O-Phospho-4-hydroxy-L-threonine → 4-Hydroxy-L-threonine + Phosphate  (cytosol)
   Genes: WP_004636477.1

11. FAD reductase, EC 1.5.1.45
   FAD + H+ + NADH → FADH2 + NAD+  (cytosol)
   Genes: WP_004636131.1

12. Glutathione oxidoreductase, EC 1.8.1.7
   Oxidized glutathione + H+ + NADPH ⇌ 2 Reduced glutathione + NADP+  (cytosol)
   Genes: WP_004634597.1 or WP_004634705.1

13. GTP cyclohydrolase I, EC 3.5.4.16
   GTP + H2O → 2-Amino-4-hydroxy-6-(erythro-1,2,3-trihydroxypropyl)dihydropteridine triphosphate + Formate + H+  (cytosol)
   Genes: WP_004635161.1

14. Dihydroneopterin triphosphate pyrophosphatase, EC 3.6.1.67
   2-Amino-4-hydroxy-6-(erythro-1,2,3-trihydroxypropyl)dihydropteridine triphosphate + H2O → Dihydroneopterin monophosphate + H+ + Diphosphate  (cytosol)
   Genes: WP_004635778.1 or WP_004637032.1

15. Dihydroneopterin monophosphate dephosphorylase, EC 3.6.1.-
   Dihydroneopterin monophosphate + H2O → Dihydroneopterin + Phosphate  (cytosol)
   Genes: WP_004634564.1 or WP_004635778.1

16. Dihydroneopterin aldolase reversible, EC 4.1.2.25
   Dihydroneopterin ⇌ 6-hydroxymethyl dihydropterin + Glycolaldehyde  (cytosol)

17. 6-hydroxymethyl-dihydropterin pyrophosphokinase, EC 2.7.6.3
   6-hydroxymethyl dihydropterin + ATP → 6-hydroxymethyl-dihydropterin pyrophosphate + AMP + H+  (cytosol)
   Genes: WP_004635110.1

18. GTP diphosphokinase, EC 2.7.6.5
   ATP + GTP → AMP + Guanosine 3'-diphosphate 5'-triphosphate + H+  (cytosol)
   Genes: ACIR0A_RS07695 [WP_004636717_1]

19. Guanosine 3'-diphosphate 5'-triphosphate 3'-diphosphatase, EC 3.1.7.2
   Guanosine 3'-diphosphate 5'-triphosphate + H2O → GTP + Diphosphate  (cytosol)

20. Hydroxyethylthiazole kinase, EC 2.7.1.50
   4-Methyl-5-(2-hydroxyethyl)-thiazole + ATP → 4-Methyl-5-(2-phosphoethyl)-thiazole + ADP + H+  (cytosol)
   Genes: WP_004636131.1

21. Thiamine-phosphate diphosphorylase, EC 2.5.1.3
   2-Methyl-4-amino-5-hydroxymethylpyrimidine diphosphate + 4-Methyl-5-(2-phosphoethyl)-thiazole + H+ → Diphosphate + Thiamin monophosphate  (cytosol)
   Genes: thiD [WP_004635631_1] or WP_004636180.1

22. Thiamine-phosphate kinase, EC 2.7.4.16
   ATP + Thiamin monophosphate → ADP + Thiamine diphosphate  (cytosol)

23. Acidphosphatase, EC 3.1.3.2
   2 H2O + Thiamine diphosphate → H+ + 2 Phosphate + Thiamin  (cytosol)

24. Hydroxymethylpyrimidine kinase (ATP), EC 2.7.1.49
   4-Amino-5-hydroxymethyl-2-methylpyrimidine + ATP → 4-Amino-2-methyl-5-phosphomethylpyrimidine + ADP + H+  (cytosol)
   Genes: thiD [WP_004635631_1] or WP_040377043.1

25. Phosphomethylpyrimidine kinase, EC 2.7.4.7
   4-Amino-2-methyl-5-phosphomethylpyrimidine + ATP → 2-Methyl-4-amino-5-hydroxymethylpyrimidine diphosphate + ADP  (cytosol)
   Genes: thiD [WP_004635631_1] or WP_040377043.1

26. 2-Methyl-4-amino-5-hydroxymethylpyrimidine diphosphatase
   2-Methyl-4-amino-5-hydroxymethylpyrimidine diphosphate + H2O → 4-Amino-2-methyl-5-phosphomethylpyrimidine + H+ + Phosphate  (cytosol)
   Genes: WP_004634754.1 or WP_004634865.1

27. Isopentenyl-diphosphate D-isomerase, EC 5.3.3.2
   Isopentenyl diphosphate ⇌ Dimethylallyl diphosphate  (cytosol)
   Genes: WP_004635304.1 or WP_004636818.1

28. Dimethylallyltranstransferase, EC 2.5.1.1
   Dimethylallyl diphosphate + Isopentenyl diphosphate → Geranyl diphosphate + Diphosphate  (cytosol)
   Genes: WP_004636040.1

29. Geranyltranstransferase, EC 2.5.1.10
   Geranyl diphosphate + Isopentenyl diphosphate → Farnesyl diphosphate + Diphosphate  (cytosol)
   Genes: WP_004636040.1

30. Octaprenyl pyrophosphate synthase, EC 2.5.1.90
   Farnesyl diphosphate + 5 Isopentenyl diphosphate → All-trans-Octaprenyl diphosphate + 5 Diphosphate  (cytosol)

31. 1,4-dihydroxy-2-naphthoate octaprenyltransferase
   1,4-Dihydroxy-2-naphthoate + All-trans-Octaprenyl diphosphate → 2-Demethylmenaquinone 8 + CO2 + H+ + Diphosphate  (cytosol)

32. NAD diphosphatase, EC 3.6.1.9
   H2O + NAD+ → AMP + 2 H+ + NMN  (cytosol)
   Genes: WP_004635936.1

33. Nicotinamide-nucleotide adenylyltransferase, EC 2.7.7.18
   ATP + H+ + NMN → NAD+ + Diphosphate  (cytosol)
   Genes: WP_004635736.1

34. NAD kinase, EC 2.7.1.23
   ATP + NAD+ → ADP + H+ + NADP+  (cytosol)
   Genes: WP_004636716.1

35. NADP phosphatase, EC 3.1.3.-
   H2O + NADP+ → NAD+ + Phosphate  (cytosol)

36. NAD synthase (nh3), EC 6.3.1.5
   ATP + Deamino-NAD+ + Ammonium → AMP + H+ + NAD+ + Diphosphate  (cytosol)
   Genes: WP_004636806.1

37. Nicotinamidase, EC 3.5.1.19
   H2O + Nicotinamide → Nicotinate + Ammonium  (cytosol)
   Genes: WP_004635845.1

38. Naphthoate synthase, EC 4.1.3.36
   O-Succinylbenzoyl-CoA → CoA + 1,4-Dihydroxy-2-naphthoate  (cytosol)

39. Octanoate non-lipoylated apo domain ligase
   ATP + H+ + Octanoate (n-C8:0) → AMP + Octanoate (protein bound) + Diphosphate  (cytosol)
   Genes: lplA [WP_004636724_1]

40. Lipoate synthase
   [4Fe-4S] iron-sulfur cluster + 2 S-Adenosyl-L-methionine + H+ + NAD+ + Octanoate (protein bound) → [2Fe-2S] iron-sulfur cluster + 2 5'-Deoxyadenosine + 2 Fe2+ + Lipoate (protein bound) + 2 L-Methionine + NADH  (cytosol)
   Genes: WP_004634572.1

41. Biotin synthase
   [2Fe-2S] iron-sulfur cluster + S-Adenosyl-L-methionine + Dethiobiotin → [2Fe-1S] desulfurated iron-sulfur cluster + Biotin + 5'-Deoxyadenosine + H+ + L-Methionine  (cytosol)

42. ISC [2Fe-2S] regeneration
   [2Fe-1S] desulfurated iron-sulfur cluster + IscS with bound sulfur + IscU scaffold protein → 4 H+ + IscS sulfur acceptor protein + IscU with bound [2Fe-2S] cluster  (cytosol)
   Genes: WP_004635620.1 and sufU [WP_004636781_1]

43. ISC Cysteine desulfuration
   L-Cysteine + IscS sulfur acceptor protein → L-Alanine + IscS with bound sulfur  (cytosol)
   Genes: WP_004635620.1

44. Alanine transaminase
   L-Alanine + Pyridoxal 5'-phosphate → Pyridoxamine 5'-phosphate + Pyruvate  (cytosol)
   Genes: WP_050815192.1

45. Hypothetical enyme, EC 3.1.3.74
   H2O + Pyridoxamine 5'-phosphate → Phosphate + Pyridoxamine  (cytosol)
   Genes: WP_004636701.1

46. Pyridoxamine 5'-phosphate oxidase, EC 1.4.3.5
   H2O + O2 + Pyridoxamine 5'-phosphate → Hydrogen peroxide + Ammonium + Pyridoxal 5'-phosphate  (cytosol)

47. D-alanine transaminase
   D-Alanine + Pyridoxal 5'-phosphate → Pyridoxamine 5'-phosphate + Pyruvate  (cytosol)
   Genes: WP_050815192.1

48. ISC [2Fe-2S] Synthesis II
   FADH2 + 2 Fe2+ + 2 IscS with bound sulfur + IscU with bound [2Fe-2S] cluster → FAD + 6 H+ + 2 IscS sulfur acceptor protein + IscU with two bound [2Fe-2S] clusters  (cytosol)

49. ISC [4Fe-4S] Reduction
   FADH2 + 2 H+ + IscU with two bound [2Fe-2S] clusters → FAD + IscU with bound [4Fe-4S] cluster  (cytosol)
   Genes: sufU [WP_004636781_1]

50. ISC [4Fe-4S] Transfer
   4 H+ + IscU with bound [4Fe-4S] cluster → [4Fe-4S] iron-sulfur cluster + IscU scaffold protein  (cytosol)

51. Iron-sulfur cluster damage (peroxide, spontaneous)
   2 [4Fe-4S] iron-sulfur cluster + 2 H+ + Hydrogen peroxide → 2 [3Fe-4S] damaged iron-sulfur cluster + 2 Fe3+ + 2 H2O  (cytosol)
   Genes: none (spontaneous)

52. Iron-sulfur cluster repair
   [3Fe-4S] damaged iron-sulfur cluster + Fe2+ → [4Fe-4S] iron-sulfur cluster  (cytosol)

53. 5'-deoxyadenosine nuclosidase
   5'-Deoxyadenosine + H2O → 5'-deoxyribose + Adenine  (cytosol)
   Genes: ACIR0A_RS09180 [WP_004635831_1]

54. Pantothenate kinase, EC 2.7.1.33
   ATP + (R)-Pantothenate → D-4'-Phosphopantothenate + ADP + H+  (cytosol)
   Genes: udk [WP_004636759_1] or WP_004636814.1

55. Phosphopantothenate-cysteine ligase, EC 6.3.2.5
   D-4'-Phosphopantothenate + CTP + L-Cysteine → N-((R)-4-Phosphopantothenoyl)-L-cysteine + CMP + H+ + Diphosphate  (cytosol)
   Genes: WP_004636572.1

56. Phosphopantothenoylcysteine decarboxylase, EC 4.1.1.36
   N-((R)-4-Phosphopantothenoyl)-L-cysteine + H+ → CO2 + Pantetheine 4'-phosphate  (cytosol)
   Genes: WP_004636572.1

57. Pantetheine-phosphate adenylyltransferase, EC 2.7.7.3
   ATP + H+ + Pantetheine 4'-phosphate → Dephospho-CoA + Diphosphate  (cytosol)
   Genes: WP_004635726.1

58. Dephospho-CoA kinase, EC 2.7.1.24
   ATP + Dephospho-CoA → ADP + CoA + H+  (cytosol)
   Genes: WP_004636428.1

59. Pyridoxal kinase, EC 2.7.1.35
   ATP + Pyridoxal → ADP + H+ + Pyridoxal 5'-phosphate  (cytosol)

60. Riboflavin kinase, EC 2.7.1.26
   ATP + Riboflavin → ADP + FMN + H+  (cytosol)
   Genes: WP_004636363.1

61. FMN adenylyltransferase, EC 2.7.7.2
   ATP + FMN + H+ → FAD + Diphosphate  (cytosol)
   Genes: WP_004636363.1

62. FMN reductase, EC 1.5.1.42
   FMN + H+ + NADH → Reduced FMN + NAD+  (cytosol)

63. Pyridoxine 5-phosphate phosphatase, EC 3.1.3.74
   H2O + Pyridoxine 5'-phosphate → Phosphate + Pyridoxine  (cytosol)
   Genes: ACIR0A_RS08905 [WP_004635762_1] or WP_004636701.1

64. Pyridoxine kinase, EC 2.7.1.35
   ATP + Pyridoxine → ADP + H+ + Pyridoxine 5'-phosphate  (cytosol)